A KEGG organism pathway
Organism: Candidatus Azobacteroides pseudotrichonymphae (Prokaryotes > Bacteria > Bacteroidota > Azobacteroides)
The steps and any description are KEGG's general ones. This genome's genes are matched to them by orthology.

Reaction sequence 1
Step 1: Pyruvate => (S)-2-Acetolactate. (S)-2-Acetolactate + CO2 <=> 2 Pyruvate (R00226, EC 2.2.1.6). Catalysed by acetolactate synthase I/II/III large subunit: CFPG_605; acetolactate synthase I/III small subunit: CFPG_606.
Step 2: (S)-2-Acetolactate <=> 3-Hydroxy-3-methyl-2-oxobutanoic acid (R05071, EC 1.1.1.86). Catalysed by ketol-acid reductoisomerase: CFPG_336.
Step 3: 3-Hydroxy-3-methyl-2-oxobutanoic acid => (R)-2,3-Dihydroxy-3-methylbutanoate. (R)-2,3-Dihydroxy-3-methylbutanoate + NADP+ <=> 3-Hydroxy-3-methyl-2-oxobutanoic acid + NADPH + H+ (R04440, EC 1.1.1.86). Catalysed by ketol-acid reductoisomerase: CFPG_336.
Alternative to steps 2-3: (S)-2-Acetolactate => (R)-2,3-Dihydroxy-3-methylbutanoate. (R)-2,3-Dihydroxy-3-methylbutanoate + NADP+ <=> (S)-2-Acetolactate + NADPH + H+ (R04439, EC 1.1.1.86). Catalysed by ketol-acid reductoisomerase: CFPG_336.
Step 4: (R)-2,3-Dihydroxy-3-methylbutanoate => 3-Methyl-2-oxobutanoic acid. (R)-2,3-Dihydroxy-3-methylbutanoate <=> 3-Methyl-2-oxobutanoic acid + H2O (R04441, EC 4.2.1.9). Catalysed by dihydroxy-acid dehydratase: CFPG_310.
Step 5: 3-Methyl-2-oxobutanoic acid <=> L-Valine. L-Valine + 2-Oxoglutarate <=> 3-Methyl-2-oxobutanoic acid + L-Glutamate (R01214, EC 2.6.1.42). Catalysed by branched-chain amino acid aminotransferase: CFPG_253.
Step 6: New starting compound: 2-Oxobutanoate => (S)-2-Aceto-2-hydroxybutanoate. Pyruvate + 2-Oxobutanoate <=> (S)-2-Aceto-2-hydroxybutanoate + CO2 (R08648, EC 2.2.1.6). Catalysed by acetolactate synthase I/II/III large subunit: CFPG_605; acetolactate synthase I/III small subunit: CFPG_606.
Step 7: (S)-2-Aceto-2-hydroxybutanoate <=> (R)-3-Hydroxy-3-methyl-2-oxopentanoate (R05069, EC 1.1.1.86). Catalysed by ketol-acid reductoisomerase: CFPG_336.
Step 8: (R)-3-Hydroxy-3-methyl-2-oxopentanoate => (R)-2,3-Dihydroxy-3-methylpentanoate. (R)-2,3-Dihydroxy-3-methylpentanoate + NADP+ <=> (R)-3-Hydroxy-3-methyl-2-oxopentanoate + NADPH + H+ (R05068, EC 1.1.1.86). Catalysed by ketol-acid reductoisomerase: CFPG_336.
Step 9: (R)-2,3-Dihydroxy-3-methylpentanoate => (S)-3-Methyl-2-oxopentanoic acid. (R)-2,3-Dihydroxy-3-methylpentanoate <=> (S)-3-Methyl-2-oxopentanoic acid + H2O (R05070, EC 4.2.1.9). Catalysed by dihydroxy-acid dehydratase: CFPG_310.
Step 10: (S)-3-Methyl-2-oxopentanoic acid <=> L-Isoleucine. L-Isoleucine + 2-Oxoglutarate <=> (S)-3-Methyl-2-oxopentanoic acid + L-Glutamate (R02199, EC 2.6.1.42). Catalysed by branched-chain amino acid aminotransferase: CFPG_253.

Reaction sequence 2
Step 1: L-Aspartate => 4-Phospho-L-aspartate. ATP + L-Aspartate <=> ADP + 4-Phospho-L-aspartate (R00480, EC 2.7.2.4). Catalysed by aspartate kinase: CFPG_636; bifunctional aspartokinase / homoserine dehydrogenase 1: CFPG_657.
Step 2: 4-Phospho-L-aspartate => L-Aspartate 4-semialdehyde. L-Aspartate 4-semialdehyde + Orthophosphate + NADP+ <=> 4-Phospho-L-aspartate + NADPH + H+ (R02291, EC 1.2.1.11). Catalysed by aspartate-semialdehyde dehydrogenase: CFPG_317.
Step 3: L-Aspartate 4-semialdehyde => (2S,4S)-4-Hydroxy-2,3,4,5-tetrahydrodipicolinate. L-Aspartate 4-semialdehyde + Pyruvate <=> (2S,4S)-4-Hydroxy-2,3,4,5-tetrahydrodipicolinate + H2O (R10147, EC 4.3.3.7). Catalysed by 4-hydroxy-tetrahydrodipicolinate synthase: CFPG_029.
Step 4: (2S,4S)-4-Hydroxy-2,3,4,5-tetrahydrodipicolinate => 2,3,4,5-Tetrahydrodipicolinate. 2,3,4,5-Tetrahydrodipicolinate + NAD+ + H2O <=> (2S,4S)-4-Hydroxy-2,3,4,5-tetrahydrodipicolinate + NADH + H+ (R04198, EC 1.17.1.8). Catalysed by 4-hydroxy-tetrahydrodipicolinate reductase: CFPG_355. Alternatively: 2,3,4,5-Tetrahydrodipicolinate + NADP+ + H2O <=> (2S,4S)-4-Hydroxy-2,3,4,5-tetrahydrodipicolinate + NADPH + H+ (R04199, EC 1.17.1.8). Catalysed by 4-hydroxy-tetrahydrodipicolinate reductase: CFPG_355.
Step 5: 2,3,4,5-Tetrahydrodipicolinate => LL-2,6-Diaminoheptanedioate. LL-2,6-Diaminoheptanedioate + 2-Oxoglutarate <=> 2,3,4,5-Tetrahydrodipicolinate + L-Glutamate + H2O (R07613, EC 2.6.1.83). Catalysed by LL-diaminopimelate aminotransferase: CFPG_175, CFPG_571.
Step 6: LL-2,6-Diaminoheptanedioate <=> meso-2,6-Diaminoheptanedioate (R02735, EC 5.1.1.7). Catalysed by diaminopimelate epimerase: CFPG_720.
Step 7: meso-2,6-Diaminoheptanedioate => L-Lysine. meso-2,6-Diaminoheptanedioate <=> L-Lysine + CO2 (R00451, EC 4.1.1.20). Catalysed by diaminopimelate decarboxylase: CFPG_458.

Reaction sequence 3
Step 1: 5-Phospho-alpha-D-ribose 1-diphosphate => 1-(5-Phospho-D-ribosyl)-ATP. 1-(5-Phospho-D-ribosyl)-ATP + Diphosphate <=> ATP + 5-Phospho-alpha-D-ribose 1-diphosphate (R01071, EC 2.4.2.17). Catalysed by ATP phosphoribosyltransferase: CFPG_030.
Step 2: 1-(5-Phospho-D-ribosyl)-ATP => Phosphoribosyl-AMP. 1-(5-Phospho-D-ribosyl)-ATP + H2O <=> Phosphoribosyl-AMP + Diphosphate (R04035, EC 3.6.1.31). Catalysed by phosphoribosyl-AMP cyclohydrolase / phosphoribosyl-ATP pyrophosphohydrolase: CFPG_456.
Step 3: Phosphoribosyl-AMP => 5-(5-Phospho-D-ribosylaminoformimino)-1-(5-phosphoribosyl)-imidazole-4-carboxamide. Phosphoribosyl-AMP + H2O <=> 5-(5-Phospho-D-ribosylaminoformimino)-1-(5-phosphoribosyl)-imidazole-4-carboxamide (R04037, EC 3.5.4.19). Catalysed by phosphoribosyl-AMP cyclohydrolase / phosphoribosyl-ATP pyrophosphohydrolase: CFPG_456.
Step 4: 5-(5-Phospho-D-ribosylaminoformimino)-1-(5-phosphoribosyl)-imidazole-4-carboxamide <=> N-(5'-Phospho-D-1'-ribulosylformimino)-5-amino-1-(5''-phospho-D-ribosyl)-4-imidazolecarboxamide (R04640, EC 5.3.1.16). Catalysed by phosphoribosylformimino-5-aminoimidazole carboxamide ribotide isomerase: CFPG_038.
Step 5: N-(5'-Phospho-D-1'-ribulosylformimino)-5-amino-1-(5''-phospho-D-ribosyl)-4-imidazolecarboxamide => D-erythro-1-(Imidazol-4-yl)glycerol 3-phosphate. N-(5'-Phospho-D-1'-ribulosylformimino)-5-amino-1-(5''-phospho-D-ribosyl)-4-imidazolecarboxamide + L-Glutamine <=> D-erythro-1-(Imidazol-4-yl)glycerol 3-phosphate + 1-(5'-Phosphoribosyl)-5-amino-4-imidazolecarboxamide + L-Glutamate (R04558, EC 4.3.2.10). Catalysed by imidazole glycerol-phosphate synthase subunit HisF: CFPG_039; imidazole glycerol-phosphate synthase subunit HisH: CFPG_037.
Step 6: D-erythro-1-(Imidazol-4-yl)glycerol 3-phosphate => 3-(Imidazol-4-yl)-2-oxopropyl phosphate. D-erythro-1-(Imidazol-4-yl)glycerol 3-phosphate <=> 3-(Imidazol-4-yl)-2-oxopropyl phosphate + H2O (R03457, EC 4.2.1.19). Catalysed by imidazoleglycerol-phosphate dehydratase / histidinol-phosphatase: CFPG_033.
Step 7: 3-(Imidazol-4-yl)-2-oxopropyl phosphate => L-Histidinol phosphate. L-Histidinol phosphate + 2-Oxoglutarate <=> 3-(Imidazol-4-yl)-2-oxopropyl phosphate + L-Glutamate (R03243, EC 2.6.1.9). Catalysed by histidinol-phosphate aminotransferase: CFPG_032.
Step 8: L-Histidinol phosphate => L-Histidinol. L-Histidinol phosphate + H2O <=> L-Histidinol + Orthophosphate (R03013, EC 3.1.3.15). Catalysed by imidazoleglycerol-phosphate dehydratase / histidinol-phosphatase: CFPG_033.
Step 9: L-Histidinol => L-Histidinal. L-Histidinol + NAD+ <=> L-Histidinal + NADH + H+ (R03012, EC 1.1.1.23). Catalysed by histidinol dehydrogenase: CFPG_031.
Step 10: L-Histidinal => L-Histidine. L-Histidinal + H2O + NAD+ <=> L-Histidine + NADH + H+ (R01163, EC 1.1.1.23). Catalysed by histidinol dehydrogenase: CFPG_031.

Reaction sequence 4
Step 1: Chorismate => Anthranilate. Chorismate + Ammonia <=> Anthranilate + Pyruvate + H2O (R00985, EC 4.1.3.27). Catalysed by anthranilate synthase component I: CFPG_020; anthranilate synthase component II: CFPG_389. Alternatively: Chorismate + L-Glutamine <=> Anthranilate + Pyruvate + L-Glutamate (R00986, EC 4.1.3.27). Catalysed by anthranilate synthase component I: CFPG_020; anthranilate synthase component II: CFPG_389.
Step 2: Anthranilate => N-(5-Phospho-D-ribosyl)anthranilate. N-(5-Phospho-D-ribosyl)anthranilate + Diphosphate <=> Anthranilate + 5-Phospho-alpha-D-ribose 1-diphosphate (R01073, EC 2.4.2.18). Catalysed by anthranilate phosphoribosyltransferase: CFPG_390.
Step 3: N-(5-Phospho-D-ribosyl)anthranilate <=> 1-(2-Carboxyphenylamino)-1-deoxy-D-ribulose 5-phosphate (R03509, EC 5.3.1.24). Catalysed by phosphoribosylanthranilate isomerase: CFPG_392.
Step 4: 1-(2-Carboxyphenylamino)-1-deoxy-D-ribulose 5-phosphate => Indoleglycerol phosphate. 1-(2-Carboxyphenylamino)-1-deoxy-D-ribulose 5-phosphate <=> Indoleglycerol phosphate + CO2 + H2O (R03508, EC 4.1.1.48). Catalysed by indole-3-glycerol phosphate synthase: CFPG_391.
Step 5: Indoleglycerol phosphate => L-Tryptophan. L-Serine + Indoleglycerol phosphate <=> L-Tryptophan + D-Glyceraldehyde 3-phosphate + H2O (R02722, EC 4.2.1.20). Catalysed by tryptophan synthase alpha chain: CFPG_393; tryptophan synthase beta chain: CFPG_041.

Reaction sequence 5
Step 1: Pyruvate => (R)-2-Methylmalate. Acetyl-CoA + Pyruvate + H2O <=> (R)-2-Methylmalate + CoA (R07399, EC 2.3.3.21). Catalysed by (R)-citramalate synthase: CFPG_592.
Step 2: (R)-2-Methylmalate => 2-Methylmaleate. (R)-2-Methylmalate <=> 2-Methylmaleate + H2O (R03896, EC 4.2.1.35). Catalysed by 3-isopropylmalate/(R)-2-methylmalate dehydratase large subunit: CFPG_590; 3-isopropylmalate/(R)-2-methylmalate dehydratase small subunit: CFPG_591.
Step 3: 2-Methylmaleate => D-erythro-3-Methylmalate. 2-Methylmaleate + H2O <=> D-erythro-3-Methylmalate (R03898, EC 4.2.1.35). Catalysed by 3-isopropylmalate/(R)-2-methylmalate dehydratase large subunit: CFPG_590; 3-isopropylmalate/(R)-2-methylmalate dehydratase small subunit: CFPG_591.
Step 4: D-erythro-3-Methylmalate => 2-Oxobutanoate. 2-Oxobutanoate + CO2 + NADH + H+ <=> D-erythro-3-Methylmalate + NAD+ (R00994, EC 1.1.1.85). Catalysed by 3-isopropylmalate dehydrogenase: CFPG_565.

Reaction sequence 6
Step 1: L-Glutamate => L-Glutamyl 5-phosphate. ATP + L-Glutamate <=> ADP + L-Glutamyl 5-phosphate (R00239, EC 2.7.2.11). Catalysed by glutamate 5-kinase: CFPG_718.
Step 2: L-Glutamyl 5-phosphate => L-Glutamate 5-semialdehyde. L-Glutamate 5-semialdehyde + Orthophosphate + NADP+ <=> L-Glutamyl 5-phosphate + NADPH + H+ (R03313, EC 1.2.1.41). Catalysed by glutamate-5-semialdehyde dehydrogenase: CFPG_719.
Step 3: L-Glutamate 5-semialdehyde => (S)-1-Pyrroline-5-carboxylate. L-Glutamate 5-semialdehyde <=> (S)-1-Pyrroline-5-carboxylate + H2O (R03314). Non-enzymatic.
Step 4: (S)-1-Pyrroline-5-carboxylate => L-Proline. L-Proline + NADP+ <=> (S)-1-Pyrroline-5-carboxylate + NADPH + H+ (R01251, EC 1.5.1.2). Catalysed by pyrroline-5-carboxylate reductase: CFPG_324.

Reaction sequence 7 (genes listed for only part of it)
Step 1: L-Aspartate => 4-Phospho-L-aspartate. Reaction R00480 (CFPG_636, CFPG_657), as in step 1 of reaction sequence 2.
Step 2: 4-Phospho-L-aspartate => L-Aspartate 4-semialdehyde. Reaction R02291 (CFPG_317), as in step 2 of reaction sequence 2.
Step 3: L-Aspartate 4-semialdehyde => L-Homoserine. L-Homoserine + NAD+ <=> L-Aspartate 4-semialdehyde + NADH + H+ (R01773, EC 1.1.1.3). Catalysed by bifunctional aspartokinase / homoserine dehydrogenase 1: CFPG_657. Alternatively: L-Homoserine + NADP+ <=> L-Aspartate 4-semialdehyde + NADPH + H+ (R01775, EC 1.1.1.3). Catalysed by bifunctional aspartokinase / homoserine dehydrogenase 1: CFPG_657.
Step 4: L-Homoserine => O-Succinyl-L-homoserine. Succinyl-CoA + L-Homoserine <=> CoA + O-Succinyl-L-homoserine (R01777, EC 2.3.1.46). Catalysed by homoserine O-succinyltransferase/O-acetyltransferase: CFPG_143.
Step 5: O-Succinyl-L-homoserine => L-Cystathionine. Reaction R03260. No gene is listed for this step.
Step 6: From the product of step 3: L-Homoserine => O-Phospho-L-homoserine. Reaction R01771. No gene is listed for this step.
Step 7: O-Phospho-L-homoserine => L-Cystathionine. Reaction R13363. No gene is listed for this step.
Step 8: L-Cystathionine => L-Homocysteine. L-Cystathionine + H2O <=> L-Homocysteine + Ammonia + Pyruvate (R01286, EC 4.4.1.13). Catalysed by cysteine-S-conjugate beta-lyase: CFPG_656.
Step 9: L-Homocysteine => L-Methionine. 5-Methyltetrahydrofolate + L-Homocysteine <=> Tetrahydrofolate + L-Methionine (R00946, EC 2.1.1.13). Catalysed by 5-methyltetrahydrofolate--homocysteine methyltransferase: CFPG_396.

Reaction sequence 8 (genes listed for only part of it)
Step 1: L-Glutamate => N-Acetyl-L-glutamate. Reaction R00259. No gene is listed for this step.
Step 2: N-Acetyl-L-glutamate => N-Acetyl-L-glutamate 5-phosphate. ATP + N-Acetyl-L-glutamate <=> ADP + N-Acetyl-L-glutamate 5-phosphate (R02649, EC 2.7.2.8). Catalysed by acetylglutamate kinase: CFPG_727.
Step 3: N-Acetyl-L-glutamate 5-phosphate => N-Acetyl-L-glutamate 5-semialdehyde. N-Acetyl-L-glutamate 5-semialdehyde + Orthophosphate + NADP+ <=> N-Acetyl-L-glutamate 5-phosphate + NADPH + H+ (R03443, EC 1.2.1.38). Catalysed by N-acetyl-gamma-glutamyl-phosphate reductase: CFPG_347.
Step 4: N-Acetyl-L-glutamate 5-semialdehyde => N-Acetylornithine. N-Acetylornithine + 2-Oxoglutarate <=> N-Acetyl-L-glutamate 5-semialdehyde + L-Glutamate (R02283, EC 2.6.1.11). Catalysed by acetylornithine/N-succinyldiaminopimelate aminotransferase: CFPG_323.
Step 5: N-Acetylornithine + Carbamoyl phosphate => N-Acetyl-L-citrulline. Reaction R07245. No gene is listed for this step.
Step 6: N-Acetyl-L-citrulline => L-Citrulline. N-Acetyl-L-citrulline + H2O <=> Acetate + L-Citrulline (R09107, EC 3.5.1.16). Catalysed by acetylornithine deacetylase: CFPG_381.
Step 7: L-Citrulline + L-Aspartate => N-(L-Arginino)succinate. ATP + L-Citrulline + L-Aspartate <=> AMP + Diphosphate + N-(L-Arginino)succinate (R01954, EC 6.3.4.5). Catalysed by argininosuccinate synthase: CFPG_348.
Step 8: N-(L-Arginino)succinate => L-Arginine + Fumarate. N-(L-Arginino)succinate <=> Fumarate + L-Arginine (R01086, EC 4.3.2.1). Catalysed by argininosuccinate lyase: CFPG_488.

Reaction sequence 9 (genes listed for only part of it)
Step 1: Phosphoenolpyruvate + D-Erythrose 4-phosphate => 2-Dehydro-3-deoxy-D-arabino-heptonate 7-phosphate. Reaction R01826. No gene is listed for this step.
Step 2: 2-Dehydro-3-deoxy-D-arabino-heptonate 7-phosphate => 3-Dehydroquinate. 2-Dehydro-3-deoxy-D-arabino-heptonate 7-phosphate <=> 3-Dehydroquinate + Orthophosphate (R03083, EC 4.2.3.4). Catalysed by 3-dehydroquinate synthase: CFPG_398.
Step 3: 3-Dehydroquinate => 3-Dehydroshikimate. 3-Dehydroquinate <=> 3-Dehydroshikimate + H2O (R03084, EC 4.2.1.10). Catalysed by 3-dehydroquinate dehydratase II: CFPG_321.
Step 4: 3-Dehydroshikimate => Shikimate. Reaction R02413. No gene is listed for this step.
Step 5: Shikimate => Shikimate 3-phosphate. ATP + Shikimate <=> ADP + Shikimate 3-phosphate (R02412, EC 2.7.1.71). Catalysed by shikimate kinase: CFPG_199.
Step 6: Shikimate 3-phosphate => 5-O-(1-Carboxyvinyl)-3-phosphoshikimate. Phosphoenolpyruvate + Shikimate 3-phosphate <=> Orthophosphate + 5-O-(1-Carboxyvinyl)-3-phosphoshikimate (R03460, EC 2.5.1.19). Catalysed by 3-phosphoshikimate 1-carboxyvinyltransferase: CFPG_751.
Step 7: 5-O-(1-Carboxyvinyl)-3-phosphoshikimate => Chorismate. 5-O-(1-Carboxyvinyl)-3-phosphoshikimate <=> Chorismate + Orthophosphate (R01714, EC 4.2.3.5). Catalysed by chorismate synthase: CFPG_655.

Reaction sequence 10 (genes listed for only part of it)
Step 1: Glycerone phosphate <=> D-Glyceraldehyde 3-phosphate. D-Glyceraldehyde 3-phosphate <=> Glycerone phosphate (R01015, EC 5.3.1.1). Catalysed by triosephosphate isomerase (TIM): CFPG_654.
Step 2: D-Glyceraldehyde 3-phosphate <=> 3-Phospho-D-glyceroyl phosphate. D-Glyceraldehyde 3-phosphate + Orthophosphate + NAD+ <=> 3-Phospho-D-glyceroyl phosphate + NADH + H+ (R01061, EC 1.2.1.12). Catalysed by glyceraldehyde 3-phosphate dehydrogenase (phosphorylating): CFPG_344.
Step 3: 3-Phospho-D-glyceroyl phosphate <=> 3-Phospho-D-glycerate. ATP + 3-Phospho-D-glycerate <=> ADP + 3-Phospho-D-glyceroyl phosphate (R01512, EC 2.7.2.3). Catalysed by phosphoglycerate kinase: CFPG_220.
Step 4: 3-Phospho-D-glycerate <=> 2-Phospho-D-glycerate. 2-Phospho-D-glycerate <=> 3-Phospho-D-glycerate (R01518, EC 5.4.2.12). Catalysed by 2,3-bisphosphoglycerate-independent phosphoglycerate mutase: CFPG_581; 2,3-bisphosphoglycerate-independent phosphoglycerate mutase: CFPG_658.
Step 5: 2-Phospho-D-glycerate <=> Phosphoenolpyruvate. 2-Phospho-D-glycerate <=> Phosphoenolpyruvate + H2O (R00658, EC 4.2.1.11). Catalysed by enolase 1/2/3: CFPG_244.
Step 6: Phosphoenolpyruvate => Pyruvate. Reaction R00200. No gene is listed for this step.

Reaction sequence 11 (genes listed for only part of it)
Step 1: D-Fructose 6-phosphate + D-Glyceraldehyde 3-phosphate <=> D-Erythrose 4-phosphate + D-Xylulose 5-phosphate (R01067, EC 2.2.1.1). Catalysed by transketolase: CFPG_408.
Step 2: D-Erythrose 4-phosphate + D-Fructose 6-phosphate <=> Sedoheptulose 7-phosphate + D-Glyceraldehyde 3-phosphate. Reaction R08575. No gene is listed for this step.
Step 3: Sedoheptulose 7-phosphate + D-Glyceraldehyde 3-phosphate <=> D-Ribose 5-phosphate + D-Xylulose 5-phosphate (R01641, EC 2.2.1.1). Catalysed by transketolase: CFPG_408.
Step 4: D-Xylulose 5-phosphate <=> D-Ribulose 5-phosphate. D-Ribulose 5-phosphate <=> D-Xylulose 5-phosphate (R01529, EC 5.1.3.1). Catalysed by ribulose-phosphate 3-epimerase: CFPG_194.
Step 5: D-Ribulose 5-phosphate <=> D-Ribose 5-phosphate. D-Ribose 5-phosphate <=> D-Ribulose 5-phosphate (R01056, EC 5.3.1.6). Catalysed by ribose 5-phosphate isomerase B: CFPG_407.

Reaction sequence 12
Step 1: Chorismate <=> Prephenate (R01715, EC 5.4.99.5). Catalysed by chorismate mutase: CFPG_174.
Step 2: Prephenate => Phenylpyruvate. Prephenate <=> Phenylpyruvate + H2O + CO2 (R01373, EC 4.2.1.51). Catalysed by prephenate dehydratase: CFPG_176.
Step 3: Phenylpyruvate => L-Phenylalanine. L-Phenylalanine + 2-Oxoglutarate <=> Phenylpyruvate + L-Glutamate (R00694, EC 2.6.1.1, 2.6.1.9). Catalysed by aspartate aminotransferase: CFPG_356, CFPG_438; histidinol-phosphate aminotransferase: CFPG_032.

Reaction sequence 13
Step 1: Chorismate => Prephenate. Reaction R01715 (CFPG_174), as in step 1 of reaction sequence 12.
Step 2: Prephenate => 3-(4-Hydroxyphenyl)pyruvate. Prephenate + NAD+ <=> 3-(4-Hydroxyphenyl)pyruvate + CO2 + NADH + H+ (R01728, EC 1.3.1.12). Catalysed by prephenate dehydrogenase: CFPG_173.
Step 3: 3-(4-Hydroxyphenyl)pyruvate => L-Tyrosine. L-Tyrosine + 2-Oxoglutarate <=> 3-(4-Hydroxyphenyl)pyruvate + L-Glutamate (R00734, EC 2.6.1.1, 2.6.1.9). Catalysed by aspartate aminotransferase: CFPG_356, CFPG_438; histidinol-phosphate aminotransferase: CFPG_032.

Reaction sequence 14 (genes listed for only part of it)
Step 1: 3-Phospho-D-glycerate <=> 3-Phosphonooxypyruvate. 3-Phospho-D-glycerate + NAD+ <=> 3-Phosphonooxypyruvate + NADH + H+ (R01513, EC 1.1.1.95). Catalysed by D-3-phosphoglycerate dehydrogenase / 2-oxoglutarate reductase: CFPG_743.
Step 2: 3-Phosphonooxypyruvate <=> O-Phospho-L-serine. O-Phospho-L-serine + 2-Oxoglutarate <=> 3-Phosphonooxypyruvate + L-Glutamate (R04173, EC 2.6.1.52). Catalysed by phosphoserine aminotransferase: CFPG_221.
Step 3: O-Phospho-L-serine => L-Serine. Reaction R00582. No gene is listed for this step.

Further reactions
N-Succinyl-2-L-amino-6-oxoheptanedioate => N-Succinyl-LL-2,6-diaminoheptanedioate. N-Succinyl-LL-2,6-diaminoheptanedioate + 2-Oxoglutarate <=> N-Succinyl-2-L-amino-6-oxoheptanedioate + L-Glutamate (R04475, EC 2.6.1.17). Catalysed by acetylornithine/N-succinyldiaminopimelate aminotransferase: CFPG_323.
L-Methionine => S-Adenosyl-L-methionine. Orthophosphate + Diphosphate + S-Adenosyl-L-methionine <=> ATP + L-Methionine + H2O (R00177, EC 2.5.1.6). Catalysed by S-adenosylmethionine synthetase: CFPG_599.
N-Acetylornithine => L-Ornithine. N-Acetylornithine + H2O <=> Acetate + L-Ornithine (R00669, EC 3.5.1.16). Catalysed by acetylornithine deacetylase: CFPG_381.
O-Phospho-L-homoserine => L-Threonine. O-Phospho-L-homoserine + H2O <=> L-Threonine + Orthophosphate (R01466, EC 4.2.3.1). Catalysed by threonine synthase: CFPG_659.
D-Fructose 1,6-bisphosphate <=> D-Glyceraldehyde 3-phosphate. D-Fructose 1,6-bisphosphate <=> Glycerone phosphate + D-Glyceraldehyde 3-phosphate (R01068, EC 4.1.2.13). Catalysed by fructose-bisphosphate aldolase, class II: CFPG_178.
L-Arogenate => L-Phenylalanine. L-Arogenate <=> L-Phenylalanine + H2O + CO2 (R00691, EC 4.2.1.51). Catalysed by prephenate dehydratase: CFPG_176.
D-Ribose 5-phosphate => 5-Phospho-alpha-D-ribose 1-diphosphate. ATP + D-Ribose 5-phosphate <=> AMP + 5-Phospho-alpha-D-ribose 1-diphosphate (R01049, EC 2.7.6.1). Catalysed by ribose-phosphate pyrophosphokinase: CFPG_252.
3-Methyl-2-oxobutanoic acid => alpha-Isopropylmalate. alpha-Isopropylmalate + CoA <=> Acetyl-CoA + 3-Methyl-2-oxobutanoic acid + H2O (R01213, EC 2.3.3.13). Catalysed by 2-isopropylmalate synthase: CFPG_589.
alpha-Isopropylmalate => (2R,3S)-3-Isopropylmalate. (2R,3S)-3-Isopropylmalate <=> alpha-Isopropylmalate (R10170, EC 4.2.1.33). Catalysed by 3-isopropylmalate/(R)-2-methylmalate dehydratase large subunit: CFPG_590; 3-isopropylmalate/(R)-2-methylmalate dehydratase small subunit: CFPG_591.
(2R,3S)-3-Isopropylmalate => 4-Methyl-2-oxopentanoate. (2R,3S)-3-Isopropylmalate + NAD+ <=> 4-Methyl-2-oxopentanoate + CO2 + NADH + H+ (R10052, EC 1.1.1.85). Catalysed by 3-isopropylmalate dehydrogenase: CFPG_565.
L-Aspartate <=> Oxaloacetate. L-Aspartate + 2-Oxoglutarate <=> Oxaloacetate + L-Glutamate (R00355, EC 2.6.1.1). Catalysed by aspartate aminotransferase: CFPG_356, CFPG_438.
L-Aspartate => L-Asparagine. ATP + L-Aspartate + L-Glutamine + H2O <=> AMP + Diphosphate + L-Asparagine + L-Glutamate (R00578, EC 6.3.5.4). Catalysed by asparagine synthase (glutamine-hydrolysing): CFPG_314.
L-Glutamate => L-Glutamine. ATP + L-Glutamate + Ammonia <=> ADP + Orthophosphate + L-Glutamine (R00253, EC 6.3.1.2). Catalysed by glutamine synthetase: CFPG_521.
L-Glutamine => L-Glutamate. 2 L-Glutamate + NADP+ <=> L-Glutamine + 2-Oxoglutarate + NADPH + H+ (R00114, EC 1.4.1.13). Catalysed by glutamate synthase (NADPH) large chain: CFPG_312; glutamate synthase (NADPH) small chain: CFPG_313, CFPG_582.
Glycine <=> L-Serine. 5,10-Methylenetetrahydrofolate + Glycine + H2O <=> Tetrahydrofolate + L-Serine (R00945, EC 2.1.2.1). Catalysed by glycine hydroxymethyltransferase: CFPG_752.
(S)-1-Pyrroline-5-carboxylate => L-Proline. L-Proline + NAD+ <=> (S)-1-Pyrroline-5-carboxylate + NADH + H+ (R01248, EC 1.5.1.2). Catalysed by pyrroline-5-carboxylate reductase: CFPG_324.
L-Histidinol => L-Histidine. L-Histidinol + 2 NAD+ + H2O <=> L-Histidine + 2 NADH + 2 H+ (R01158, EC 1.1.1.23). Catalysed by histidinol dehydrogenase: CFPG_031.
L-Leucine <=> 4-Methyl-2-oxopentanoate. L-Leucine + 2-Oxoglutarate <=> 4-Methyl-2-oxopentanoate + L-Glutamate (R01090, EC 2.6.1.42). Catalysed by branched-chain amino acid aminotransferase: CFPG_253.

This pathway is Biosynthesis of amino acids - Candidatus Azobacteroides pseudotrichonymphae.
KEGG pathway aps01230
Class: Pathway map

This map presents a modular architecture of the biosynthesis pathways of twenty amino acids, which may be viewed as consisting of the core part and its extensions. The core part is the KEGG module for conversion of three-carbon compounds from glyceraldehyde-3P to pyruvate, together with the pathways around serine and glycine. This KEGG module is the most conserved one in the KEGG MODULE database and is found in almost all the completely sequenced genomes. The extensions are the pathways containing the reaction modules RM001, RM033, RM032, and RM002 for biosynthesis of branched-chain amino acids (left) and basic amino acids (bottom), and the pathways for biosynthesis of histidine and aromatic amino acids (top right). It is interesting to note that the so-called essential amino acids that cannot be synthesized in human and other organisms generally appear in these extensions. Furthermore, the bottom extension of basic amino acids appears to be most divergent containing multiple pathways for lysine biosynthesis and multiple gene sets for arginine biosynthesis.

Modules complete in this genome
Lysine biosynthesis, DAP aminotransferase pathway, aspartate => lysine (M00527)
Valine/isoleucine biosynthesis, pyruvate => valine / 2-oxobutanoate => isoleucine (M00019)
Tryptophan biosynthesis, chorismate => tryptophan (M00023)
Histidine biosynthesis, PRPP => histidine (M00026)
PRPP biosynthesis, ribose-5P => PRPP (M00005)
Proline biosynthesis, glutamate => proline (M00015)
Isoleucine biosynthesis, pyruvate => 2-oxobutanoate (M00535)
Leucine biosynthesis, 2-oxoisovalerate => 2-oxoisocaproate (M00432)
